Alternate Carbon Metabolism in an organism or community that the file does not name
Subsystem of 240612_draft_model (AzizBenA/iABA974_SoF1_GEM), a genome-scale metabolic model of an organism or community that the file does not name. It holds 116 reactions and 101 genes.
The model file names no subsystems; reactions are grouped by the subsystem or pathway that their identifiers have in BiGG, VMH, KEGG or MetaCyc, so a group may be only a fragment of its pathway.

reaction | equation | compartment | EC | gene rule | PMID
2DGLCNRx: 2-dehydro-D-gluconate reductase (NADH) | 2-Dehydro-D-gluconate + H+ + NADH -> D-Gluconate + NAD+ | cytosol | - | AAFOLC_20345 | -
5DKGR: 5-keto-D-gluconate 5-reductase | D-Gluconate + NAD+ <-> 5-Dehydro-D-gluconate + H+ + NADH | cytosol | - | AAFOLC_21210 | -
5DGLCNR: 5-dehydro-D-gluconate reductase | 5-Dehydro-D-gluconate + H+ + NADPH -> D-Gluconate + NADP+ | cytosol | 1.1.1.69 | AAFOLC_21210 | -
IDOND: L-idonate 5-dehydrogenase | 5-Dehydro-D-gluconate + H+ + NADH <-> L-Idonate + NAD+ | cytosol | 1.1.1.264, 1.1.1.366 | - | -
2DGLCNRy: 2-dehydro-D-gluconate reductase (NADPH) | 2-Dehydro-D-gluconate + H+ + NADPH -> D-Gluconate + NADP+ | cytosol | 1.1.1.215 | AAFOLC_20345 | -
2HH24DDH1: 2hh24dd hydratase | 2-Hydroxyhepta-2-4-dienedioate + H2O -> 2,4-Dihydroxyhept-2-enedioate | cytosol | - | AAFOLC_18640 | -
DHEDAA: 2,4-dihydroxyhept-2-ene-1,7-dioic acid aldolase | 2,4-Dihydroxyhept-2-enedioate -> Pyruvate + Succinic semialdehyde | cytosol | 4.1.2.52 | AAFOLC_18675 or (AAFOLC_06970 and AAFOLC_18675) | -
MCITL2: Methylisocitrate lyase | Methylisocitrate <-> Pyruvate + Succinate | cytosol | 4.1.3.30 | - | -
OCOAT2r: 3-oxoacid CoA-transferase (Succinyl-CoA: 3-methylbutanoate) | 3-Methylbutanoic acid + Succinyl-CoA <-> Isovaleryl-CoA + Succinate | cytosol | - | AAFOLC_20945 | -
MBCOAi: 3-Methylbutanoyl-CoA:(acceptor) 2,3-oxidoreductase | FAD + Isovaleryl-CoA <-> 3-Methylbut-2-enoyl-CoA + FADH2 | cytosol | 1.3.8.4, 1.3.8.7, 1.3.99.10 | AAFOLC_03950 or AAFOLC_13455 | -
PPCSCT: Propanoyl-CoA: succinate CoA-transferase | Propanoyl-CoA + Succinate -> Propionate (n-C3:0) + Succinyl-CoA | cytosol | 2.8.3.1 | AAFOLC_22360 | -
ACCOAL: Acetate-CoA ligase (ADP-forming) | ATP + CoA + Propionate (n-C3:0) -> ADP + Phosphate + Propanoyl-CoA | cytosol | 6.2.1.13 | AAFOLC_07520 | -
MCITS: 2-methylcitrate synthase | H2O + Oxaloacetate + Propanoyl-CoA -> 2-Methylcitrate + CoA + H+ | cytosol | 2.3.3.5 | - | -
MCITD: 2-methylcitrate dehydratase | 2-Methylcitrate -> Cis-2-Methylaconitate + H2O | cytosol | 4.2.1.79 | - | -
MICITDr: 2-methylisocitrate dehydratase | Cis-2-Methylaconitate + H2O <-> Methylisocitrate | cytosol | 4.2.1.99 | AAFOLC_09635 | -
PCNO: Propanoyl-CoA:NADP+ 2-oxidoreductase | NADP+ + Propanoyl-CoA <-> H+ + NADPH + Propenoyl-CoA | cytosol | 1.3.1.-, 1.3.1.84 | AAFOLC_18695 | -
PTA2: Phosphate acetyltransferase | Phosphate + Propanoyl-CoA -> CoA + Propanoyl phosphate | cytosol | 2.3.1.222, 2.3.1.8 | AAFOLC_09275 | -
PPAKr: Propionate kinase | ADP + Propanoyl phosphate <-> ATP + Propionate (n-C3:0) | cytosol | 2.7.2.15 | AAFOLC_10190 or AAFOLC_15495 or AAFOLC_22330 | -
MMM: Methylmalonyl-CoA mutase | Succinyl-CoA -> (S)-Methylmalonyl-CoA | cytosol | - | AAFOLC_00700 | -
MMCD: Methylmalonyl-CoA decarboxylase | H+ + (S)-Methylmalonyl-CoA -> CO2 + Propanoyl-CoA | cytosol | 4.1.1.41, 4.1.1.9 | AAFOLC_07955 | -
MME: Methylmalonyl-CoA epimerase | (R)-Methylmalonyl-CoA <-> (S)-Methylmalonyl-CoA | cytosol | 5.1.99.1 | AAFOLC_20850 | -
MMM2: Methylmalonyl-CoA mutase | Succinyl-CoA -> (R)-Methylmalonyl-CoA | cytosol | 5.4.99.2 | AAFOLC_00700 or (AAFOLC_18420 and AAFOLC_18425) | -
A5PISO: Arabinose-5-phosphate isomerase | D-Ribulose 5-phosphate <-> D-Arabinose 5-phosphate | cytosol | 5.3.1.13 | AAFOLC_02770 or AAFOLC_16430 | -
ACM6PH: N-acetylmuramate 6-phosphate hydrolase | N-acetylmuramate 6-phosphate + H2O -> N-Acetyl-D-glucosamine 6-phosphate + D-Lactate | cytosol | 4.2.1.126 | - | -
AMANAPEr: N-acetylmannosamine 6-phosphate epimerase | N-Acetyl-D-mannosamine 6-phosphate <-> N-Acetyl-D-glucosamine 6-phosphate | cytosol | 5.1.3.9 | - | -
ACNML: N-Acetylneuraminate lyase | N-Acetylneuraminate -> N-Acetyl-D-mannosamine + Pyruvate | cytosol | 4.1.3.3 | - | -
ALCD19: Alcohol dehydrogenase (glycerol) | D-Glyceraldehyde + H+ + NADH <-> Glycerol + NAD+ | cytosol | 1.1.1.21, 1.1.1.72 | AAFOLC_02270 or AAFOLC_04685 or AAFOLC_10300 or AAFOLC_11865 or AAFOLC_19765 or AAFOLC_19960 or AAFOLC_20975 | -
GLYCDx: Glycerol dehydrogenase | Glycerol + NAD+ -> Dihydroxyacetone + H+ + NADH | cytosol | 1.1.1.6 | AAFOLC_02815 | -
DHAPT: Dihydroxyacetone phosphotransferase | Dihydroxyacetone + Phosphoenolpyruvate -> Dihydroxyacetone phosphate + Pyruvate | cytosol | 2.7.1.121 | AAFOLC_03625 | -
FCLPA: L-fuculose 1-phosphate aldolase | L-Fuculose 1-phosphate <-> Dihydroxyacetone phosphate + L-Lactaldehyde | cytosol | 4.1.2.17 | AAFOLC_01020 | -
G3PD2: Glycerol-3-phosphate dehydrogenase (NADP) | Glycerol 3-phosphate + NADP+ <-> Dihydroxyacetone phosphate + H+ + NADPH | cytosol | 1.1.1.94 | AAFOLC_07550 | -
LCADi: Lactaldehyde dehydrogenase | H2O + L-Lactaldehyde + NAD+ -> 2 H+ + L-Lactate + NADH | cytosol | 1.2.1.22 | AAFOLC_02270 or AAFOLC_08760 or AAFOLC_10255 or AAFOLC_17480 | -
LCARS: Lacaldehyde reductase (S-propane-1,2-diol forming) | H+ + L-Lactaldehyde + NADH <-> (S)-Propane-1,2-diol + NAD+ | cytosol | 1.1.1.77 | - | -
GLYK: Glycerol kinase | ATP + Glycerol -> ADP + Glycerol 3-phosphate + H+ | cytosol | 2.7.1.30 | AAFOLC_08115 | -
ALCD4: Alcohol dehydrogenase (butanol) | Butanol + NAD+ <-> Butanal + H+ + NADH | cytosol | 1.1.1.- | AAFOLC_10300 | -
ALDD4: Aldehyde dehydrogenase (butanal, NAD) | Butanal + H2O + NAD+ -> Butyrate (n-C4:0) + 2 H+ + NADH | cytosol | - | AAFOLC_08760 | -
BUTCT: Acetyl-CoA:butyrate-CoA transferase | Acetyl-CoA + Butyrate (n-C4:0) -> Acetate + Butanoyl-CoA | cytosol | 2.8.3.8 | AAFOLC_03745 and AAFOLC_07070 | -
ALDD19xr: Aldehyde dehydrogenase (phenylacetaldehyde, NAD) | H2O + NAD+ + Phenylacetaldehyde <-> 2 H+ + NADH + Phenylacetic acid | cytosol | 1.2.1.39, 1.2.1.5 | AAFOLC_02270 or AAFOLC_10255 or AAFOLC_17480 | -
PACCOAL: Phenylacetate-CoA ligase | ATP + CoA + Phenylacetic acid -> AMP + Phenylacetyl-CoA + Diphosphate | cytosol | 6.2.1.30 | AAFOLC_02115 | -
PACCOAE: Ring 1,2-phenylacetyl-CoA epoxidase (NADPH) | H+ + NADPH + O2 + Phenylacetyl-CoA -> H2O + NADP+ + Ring 1,2-epoxyphenylacetyl-CoA | cytosol | - | - | -
REPHACCOAI: Ring 1,2-epoxyphenylacetyl-CoA isomerase (oxepin-CoA forming) | Ring 1,2-epoxyphenylacetyl-CoA <-> 2-oxepin-2(3H)-ylideneacetyl-CoA | cytosol | - | AAFOLC_11600 or AAFOLC_20950 | -
OXCOAHDH: Oxepin-CoA hydrolase/ 3-oxo-5,6-dehydrosuberyl-CoA semialdehyde dehydrogenase (NADP+) | 2-oxepin-2(3H)-ylideneacetyl-CoA + 2 H2O + NADP+ -> 3-oxo-5,6-dehydrosuberyl-CoA + 2 H+ + NADPH | cytosol | - | - | -
OXDHCOAT: 3-oxo-5,6-dehydrosuberyl-CoA thiolase | 3-oxo-5,6-dehydrosuberyl-CoA + CoA -> 2,3-dehydroadipyl-CoA + Acetyl-CoA | cytosol | 2.3.1.223 | (AAFOLC_10660 and AAFOLC_11600) or (AAFOLC_10660 and AAFOLC_20950) | -
DHACOAH: 2,3-dehydroadipyl-CoA hydratase | 2,3-dehydroadipyl-CoA + H2O <-> (3S)-3-Hydroxyadipyl-CoA | cytosol | 4.2.1.17 | AAFOLC_17620 or AAFOLC_20950 | -
HADPCOADH3: 3-hydroxyadipyl-CoA dehydrogenase (NAD+) | (3S)-3-Hydroxyadipyl-CoA + NAD+ <-> H+ + NADH + 3-Oxoadipyl-CoA | cytosol | 1.1.1.157, 1.1.1.35 | AAFOLC_10665 or AAFOLC_10685 | -
HXCT: Acetyl-CoA:hexanoate-CoA transferase | Acetyl-CoA + Hexanoate (n-C6:0) -> Acetate + Hexanoyl-CoA (n-C6:0CoA) | cytosol | 2.8.3.8 | AAFOLC_03745 and AAFOLC_07070 | -
ALDD3y: Aldehyde dehydrogenase (propanal, NADP) | H2O + NADP+ + Propanal -> 2 H+ + NADPH + Propionate (n-C3:0) | cytosol | - | AAFOLC_02270 | -
ALLTAMH: Allantoate amidohydrolase | Allantoate + 2 H2O + 2 H+ -> CO2 + 2 Ammonium + (-)-Ureidoglycolate | cytosol | 3.5.3.9 | AAFOLC_08155 | -
ASCBPL: L-ascorbate 6-phosphate lactonase | L-ascorbate-6-phosphate + H2O -> 3-keto-L-gulonate-6-phosphate + H+ | cytosol | 3.1.1.- | - | -
KG6PDC: 3-keto-L-gulonate 6-phosphate decarboxylase | 3-keto-L-gulonate-6-phosphate + H+ -> CO2 + L-Xylulose 5-phosphate | cytosol | 4.1.1.85 | - | -
X5PL3E: L-xylulose 5-phosphate 3-epimerase | L-Xylulose 5-phosphate -> L-Ribulose 5-phosphate | cytosol | 5.-.-.-, 5.1.3.22 | - | -
RBP4E: L-ribulose-phosphate 4-epimerase | L-Ribulose 5-phosphate <-> D-Xylulose 5-phosphate | cytosol | 5.1.3.4 | - | -
CDGUNPD: 3,5-cyclic-nucleotide phosphodiesterase | Cyclic diguanosine monophosphate + H2O -> 5-Phosphoguanylyl(3->5)guanosine + H+ | cytosol | - | AAFOLC_02560 or AAFOLC_02905 or AAFOLC_13450 or AAFOLC_13510 or AAFOLC_16165 or AAFOLC_21900 | -
DC6PH: Diacetylchitobiose-6-phosphate hydrolase | Diacetylchitobiose-6-phosphate + H2O -> N-Acetyl-D-glucosamine 6-phosphate + N-Acetyl-D-glucosamine | cytosol | - | - | -
DKGLCNR1: 2,5-diketo-D-gluconate reductase | 2,5-diketo-D-gluconate + H+ + NADPH -> 2-Dehydro-L-gulonate + NADP+ | cytosol | - | - | -
2DGULRGx: 2-Dehydro-L-gulonate reductase to gluconate (NADH) | 2-Dehydro-L-gulonate + H+ + NADH -> D-Gluconate + NAD+ | cytosol | - | AAFOLC_20345 | -
2DGULRGy: 2-Dehydro-L-gulonate reductase to gluconate (NADPH) | 2-Dehydro-L-gulonate + H+ + NADPH -> D-Gluconate + NADP+ | cytosol | - | AAFOLC_20345 | -
2DGULRx: 2-dehydro-L-gulonate reductase (NADH) | 2-Dehydro-L-gulonate + H+ + NADH -> L-Idonate + NAD+ | cytosol | - | AAFOLC_20345 | -
2DGULRy: 2-dehydro-L-gulonate reductase (NADPH) | 2-Dehydro-L-gulonate + H+ + NADPH -> L-Idonate + NADP+ | cytosol | - | AAFOLC_20345 | -
DKGLCNR2x: 2,5-diketo-D-gluconate reductase (NADH) | 2,5-diketo-D-gluconate + H+ + NADH -> 5-Dehydro-D-gluconate + NAD+ | cytosol | - | AAFOLC_20345 | -
DKGLCNR2y: 2,5-diketo-D-gluconate reductase (NADPH) | 2,5-diketo-D-gluconate + H+ + NADPH -> 5-Dehydro-D-gluconate + NADP+ | cytosol | 1.1.1.215 | AAFOLC_20345 | -
DRPA: Deoxyribose-phosphate aldolase | 2-Deoxy-D-ribose 5-phosphate -> Acetaldehyde + Glyceraldehyde 3-phosphate | cytosol | 4.1.2.4 | - | -
ALDD2x: Aldehyde dehydrogenase (acetaldehyde, NAD) | Acetaldehyde + H2O + NAD+ -> Acetate + 2 H+ + NADH | cytosol | 1.2.1.3, 1.2.1.5 | AAFOLC_02270 or AAFOLC_08760 or AAFOLC_09880 or AAFOLC_10255 or AAFOLC_16305 or AAFOLC_16740 or AAFOLC_16815 or AAFOLC_17480 or AAFOLC_20965 | -
ALDD2y: Aldehyde dehydrogenase (acetaldehyde, NADP) | Acetaldehyde + H2O + NADP+ -> Acetate + 2 H+ + NADPH | cytosol | 1.2.1.-, 1.2.1.4, 1.2.1.5 | AAFOLC_02270 or AAFOLC_10255 or AAFOLC_16815 or AAFOLC_20965 | -
DTARTD: D(-)-tartrate dehydratase | D-tartrate -> H2O + Oxaloacetate | cytosol | 4.2.1.81 | AAFOLC_07645 | -
G2PP: Glycerol-2-phosphate phosphatase | Glycerol 2-phosphate + H2O -> Glycerol + Phosphate | cytosol | 3.1.3.19 | AAFOLC_09490 | -
GALCTD: Galactarate dehydratase | D-Galactarate -> 5-Dehydro-4-deoxy-D-glucarate + H2O | cytosol | 4.2.1.42 | AAFOLC_11405 | -
GLCRAL: 5-dehydro-4-deoxyglucarate aldolase | 5-Dehydro-4-deoxy-D-glucarate -> 2-Hydroxy-3-oxopropanoate + Pyruvate | cytosol | 4.1.2.20 | AAFOLC_13345 | -
HPYRI: Hydroxypyruvate isomerase | Hydroxypyruvate <-> 2-Hydroxy-3-oxopropanoate | cytosol | 5.3.1.22 | AAFOLC_21810 | -
TRSARr: Tartronate semialdehyde reductase | 2-Hydroxy-3-oxopropanoate + H+ + NADH <-> (R)-Glycerate + NAD+ | cytosol | 1.1.1.60 | AAFOLC_16925 or AAFOLC_21815 or AAFOLC_22470 | -
GLTPD: Galactitol-1-phosphate dehydrogenase | Galactitol 1-phosphate + NAD+ <-> H+ + NADH + D-Tagatose 6-phosphate | cytosol | 1.1.1.251 | AAFOLC_11865 | -
GUI1: Glucuronate isomerase (D-glucuronate) | D-Glucuronate <-> D-Fructuronate | cytosol | 5.3.1.12 | - | -
MANAO: Mannonate oxidoreductase | D-Mannonate + NAD+ <-> D-Fructuronate + H+ + NADH | cytosol | 1.1.1.57 | - | -
HEX4: Hexokinase (D-mannose:ATP) | ATP + D-Mannose -> ADP + H+ + D-Mannose 6-phosphate | cytosol | 2.7.1.1, 2.7.1.7 | - | -
MAN6PI: Mannose-6-phosphate isomerase | D-Mannose 6-phosphate <-> D-Fructose 6-phosphate | cytosol | 5.3.1.8 | AAFOLC_16495 | -
M1PD: Mannitol-1-phosphate 5-dehydrogenase | D-Mannitol 1-phosphate + NAD+ <-> D-Fructose 6-phosphate + H+ + NADH | cytosol | 1.1.1.17 | - | -
SBTPD: Sorbitol-6-phosphate dehydrogenase | NAD+ + D-Sorbitol 6-phosphate <-> D-Fructose 6-phosphate + H+ + NADH | cytosol | 1.1.1.140 | - | -
PMANM: Phosphomannomutase | D-Mannose 1-phosphate <-> D-Mannose 6-phosphate | cytosol | 5.4.2.8 | AAFOLC_00030 | -
HPYRP: 3-phosphohydroxypyruvate phosphatase | 3-Phosphohydroxypyruvate + H2O -> Hydroxypyruvate + Phosphate | cytosol | - | AAFOLC_06425 | -
HPYRRx: Hydroxypyruvate reductase (NADH) | H+ + Hydroxypyruvate + NADH -> (R)-Glycerate + NAD+ | cytosol | 1.1.1.26, 1.1.1.29, 1.1.1.81 | AAFOLC_00675 or AAFOLC_03860 or AAFOLC_05560 or AAFOLC_09670 or AAFOLC_20345 | -
HPYRRy: Hydroxypyruvate reductase (NADPH) | H+ + Hydroxypyruvate + NADPH -> (R)-Glycerate + NADP+ | cytosol | 1.1.1.79, 1.1.1.81 | AAFOLC_00675 or AAFOLC_03860 or AAFOLC_20300 or AAFOLC_20345 | -
LACZpp: B-galactosidase | H2O + Lactose -> D-Galactose + D-Glucose | periplasm | 3.2.1.108, 3.2.1.23 | - | -
MLTG5: Maltodextrin glucosidase (maltoheptaose) | H2O + Maltoheptaose -> D-Glucose + Maltohexaose | cytosol | 3.2.1.20 | AAFOLC_07945 | -
MLTG4: Maltodextrin glucosidase (maltohexaose) | H2O + Maltohexaose -> D-Glucose + Maltopentaose | cytosol | 3.2.1.20 | AAFOLC_07945 | -
MLTG3: Maltodextrin glucosidase (maltopentaose) | H2O + Maltopentaose -> D-Glucose + Maltotetraose | cytosol | 3.2.1.20, 3.2.1.74 | AAFOLC_07945 | -
MLTG2: Maltodextrin glucosidase (maltotetraose) | H2O + Maltotetraose -> D-Glucose + Maltotriose | cytosol | - | AAFOLC_07945 | -
MLTG1: Maltodextrin glucosidase (maltotriose) | H2O + Maltotriose -> D-Glucose + Maltose | cytosol | 3.2.1.20 | AAFOLC_07945 | -
MTI: Maltose trehalose isomerase | Trehalose <-> Maltose | cytosol | 5.4.99.16 | AAFOLC_07940 | -
MOTS1: Maltooligosyltrehalose synthase (maltotetraose) | Maltotetraose -> Maltosyltrehalose | cytosol | - | AAFOLC_07935 | -
MOTH1: Maltooligosyltrehalose trehalohydrolase (maltosyltrehalose) | H2O + Maltosyltrehalose -> Maltose + Trehalose | cytosol | - | - | -
MNNH: D-mannonate hydrolyase | D-Mannonate -> 2-Dehydro-3-deoxy-D-gluconate + H2O | cytosol | 4.2.1.8 | - | -
DDGLK: 2-dehydro-3-deoxygluconokinase | 2-Dehydro-3-deoxy-D-gluconate + ATP -> 2-Dehydro-3-deoxy-D-gluconate 6-phosphate + ADP + H+ | cytosol | 2.7.1.178, 2.7.1.45 | AAFOLC_05710 | -
OP4ENH: 2-oxopent-4-enoate hydratase | H2O + 2-Oxopent-4-enoate -> 4-Hydroxy-2-oxopentanoate | cytosol | 4.2.1.80 | AAFOLC_18640 | -
HOPNTAL: 4-hydroxy-2-oxopentanoate aldolase | 4-Hydroxy-2-oxopentanoate -> Acetaldehyde + Pyruvate | cytosol | 4.1.2.n4, 4.1.3.39 | - | -
PGLYCP: Phosphoglycolate phosphatase | 2-Phosphoglycolate + H2O -> Glycolate + Phosphate | cytosol | 3.1.3.18 | AAFOLC_07515 or AAFOLC_09800 | -
GLYCTO2: Glycolate oxidase | Glycolate + Ubiquinone-8 -> Glyoxylate + Ubiquinol-8 | cytosol | - | AAFOLC_04110 and AAFOLC_04115 and AAFOLC_04120 | -
GLYTA: Glycine transaminase | L-Glutamate + Glyoxylate -> 2-Oxoglutarate + Glycine | cytosol | 2.6.1.4, 2.6.1.44 | AAFOLC_20155 | -
TAUDO: Taurine dioxygenase | 2-Oxoglutarate + O2 + Taurine -> Aminoacetaldehyde + CO2 + H+ + Sulfite + Succinate | cytosol | 1.14.11.17 | - | -
GLYCTO3: Glycolate oxidase | Glycolate + Menaquinone 8 -> Glyoxylate + Menaquinol 8 | cytosol | - | AAFOLC_04110 and AAFOLC_04115 and AAFOLC_04120 | -
GLYCTO4: Glycolate oxidase | 2-Demethylmenaquinone 8 + Glycolate -> 2-Demethylmenaquinol 8 + Glyoxylate | cytosol | - | AAFOLC_04110 and AAFOLC_04115 and AAFOLC_04120 | -
PGMT: Phosphoglucomutase | D-Glucose 1-phosphate <-> D-Glucose 6-phosphate | cytosol | 5.4.2.2, 5.4.2.5, 5.4.2.8 | AAFOLC_00030 or AAFOLC_22215 | -
TRE6PS: Alpha,alpha-trehalose-phosphate synthase (UDP-forming) | D-Glucose 6-phosphate + UDPglucose -> H+ + Alpha,alpha'-Trehalose 6-phosphate + UDP | cytosol | 2.4.1.15 | AAFOLC_22325 | -
TRE6PH: Trehalose-6-phosphate hydrolase | H2O + Alpha,alpha'-Trehalose 6-phosphate -> D-Glucose 6-phosphate + D-Glucose | cytosol | 3.2.1.122, 3.2.1.93 | AAFOLC_07945 | -
TRE6PP: Trehalose-phosphatase | H2O + Alpha,alpha'-Trehalose 6-phosphate -> Phosphate + Trehalose | cytosol | 3.1.3.12 | AAFOLC_22330 | -
PPDOy: Propane-1,2-diol:NADP+ 1-oxidoreductase | H+ + D-Lactaldehyde + NADPH -> (R)-Propane-1,2-diol + NADP+ | cytosol | 1.1.1 | AAFOLC_06955 | -
PPM: Phosphopentomutase | Alpha-D-Ribose 1-phosphate <-> Alpha-D-Ribose 5-phosphate | cytosol | 5.4.2.2, 5.4.2.7 | AAFOLC_00030 | -
SUCR: Sucrose hydrolyzing enzyme | H2O + Sucrose -> D-Fructose + D-Glucose | cytosol | 2.4.1.10, 2.4.1.4, 2.4.1.9, 3.2.1.10, 3.2.1.20, 3.2.1.26, 3.2.1.48 | AAFOLC_07945 | -
TREHpp: Alpha,alpha-trehalase (periplasm) | H2O + Trehalose -> 2 D-Glucose | periplasm | 3.2.1.28 | - | -
UDPG4E: UDPglucose 4-epimerase | UDPglucose <-> UDPgalactose | cytosol | 5.1.3.2 | AAFOLC_01065 | -
VCOAD: Acyl-CoA dehydrogenase (pentanoyl-CoA) | FAD + Pentanoyl-CoA <-> FADH2 + Pent-2-enoyl-CoA | cytosol | - | AAFOLC_00800 or AAFOLC_07155 or AAFOLC_07800 or AAFOLC_10525 or AAFOLC_10690 or AAFOLC_20905 | -
FORCT: Formyl-CoA Transferase | Formyl-CoA(4-) + Oxalate <-> Formate + Oxalyl-CoA | cytosol | 2.8.3.16 | AAFOLC_20420 | -
OXCDC: Oxalyl-CoA decarboxylase | H+ + Oxalyl-CoA -> CO2 + Formyl-CoA(4-) | cytosol | 4.1.1.8 | AAFOLC_20435 | -
GGGABADr: Gamma-glutamyl-gamma aminobutyric acid dehydrogenase | Gamma-glutamyl-gamma-butyraldehyde + H2O + NADP+ <-> Gamma-glutamyl-gamma aminobutyric acid + 2 H+ + NADPH | cytosol | 1.2.1.- | AAFOLC_16815 | -
GGGABAH: Gamma-glutamyl-gamma-aminobutyric acid hydrolase | Gamma-glutamyl-gamma aminobutyric acid + H2O -> 4-Aminobutanoate + L-Glutamate | cytosol | 3.5.1.94 | AAFOLC_10250 | -
GGPTRCS: Gamma glutamyl putrescine synthase | ATP + L-Glutamate + Putrescine -> ADP + Gamma-glutamyl-putrescine + H+ + Phosphate | cytosol | 6.3.1.11 | AAFOLC_00445 or AAFOLC_06360 | -
GGPTRCO: Gamma glutamyl putrescine oxidase | Gamma-glutamyl-putrescine + H2O + O2 -> Gamma-glutamyl-gamma-butyraldehyde + Hydrogen peroxide + Ammonium | cytosol | - | AAFOLC_00440 | -

Genes: AAFOLC_20345, AAFOLC_18640, AAFOLC_21210, AAFOLC_02770, AAFOLC_16430, AAFOLC_07520, AAFOLC_02270, AAFOLC_04685, AAFOLC_10300, AAFOLC_11865, AAFOLC_19765, AAFOLC_19960, AAFOLC_20975, AAFOLC_10255, AAFOLC_17480, AAFOLC_08760, AAFOLC_09880, AAFOLC_16305, AAFOLC_16740, AAFOLC_16815, AAFOLC_20965, AAFOLC_08155, AAFOLC_03745, AAFOLC_07070, AAFOLC_02560, AAFOLC_02905, AAFOLC_13450, AAFOLC_13510, AAFOLC_16165, AAFOLC_21900, AAFOLC_05710, AAFOLC_17620, AAFOLC_20950, AAFOLC_03625, AAFOLC_18675, AAFOLC_06970, AAFOLC_07645, AAFOLC_01020, AAFOLC_20420, AAFOLC_09490, AAFOLC_07550, AAFOLC_11405, AAFOLC_10250, AAFOLC_00440, AAFOLC_00445, AAFOLC_06360, AAFOLC_13345, AAFOLC_02815, AAFOLC_04110, AAFOLC_04115, AAFOLC_04120, AAFOLC_08115, AAFOLC_20155, AAFOLC_10665, AAFOLC_10685, AAFOLC_21810, AAFOLC_06425, AAFOLC_00675, AAFOLC_03860, AAFOLC_05560, AAFOLC_09670, AAFOLC_20300, AAFOLC_16495, AAFOLC_03950, AAFOLC_13455, AAFOLC_09635, AAFOLC_07945, AAFOLC_07955, AAFOLC_20850, AAFOLC_00700, AAFOLC_18420, AAFOLC_18425, AAFOLC_07935, AAFOLC_07940, AAFOLC_20945, AAFOLC_20435, AAFOLC_10660, AAFOLC_11600, AAFOLC_02115, AAFOLC_18695, AAFOLC_07515, AAFOLC_09800, AAFOLC_00030, AAFOLC_22215, AAFOLC_10190, AAFOLC_15495, AAFOLC_22330, AAFOLC_22360, AAFOLC_06955, AAFOLC_09275, AAFOLC_22325, AAFOLC_16925, AAFOLC_21815, AAFOLC_22470, AAFOLC_01065, AAFOLC_00800, AAFOLC_07155, AAFOLC_07800, AAFOLC_10525, AAFOLC_10690, AAFOLC_20905